Pyrimidine metabolism in Lactiplantibacillus plantarum
Subsystem of Lactobacillus plantarum strain Lp1610 (Tjmoutinho/Lactobacillus), a genome-scale metabolic model of Lactiplantibacillus plantarum. It holds 42 reactions and 39 genes.
The model file names no subsystems; reactions are grouped by the subsystem or pathway that their identifiers have in BiGG, VMH, KEGG or MetaCyc, so a group may be only a fragment of its pathway.

- ATP + CMP + H+ <=> ADP + CDP in the cytosol. ATP:CMP phosphotransferase (EC 2.7.4.14, 2.7.4.25), encoded by 1590_._180_._peg_._385.
- CDP + trdrd => H2O + dCDP + trdox in the cytosol. 2'-Deoxycytidine diphosphate:oxidized-thioredoxin 2'-oxidoreductase (EC 1.17.4.1), encoded by 1590_._180_._peg_._2578 and 1590_._180_._peg_._2956 and 1590_._180_._peg_._2957.
- ATP + dCDP <=> ADP + dCTP in the cytosol. ATP:dCDP phosphotransferase (EC 2.7.4.6), encoded by 1590_._180_._peg_._1464.
- ATP + H+ + dCMP <=> ADP + dCDP in the cytosol. ATP:dCMP phosphotransferase (EC 2.7.4.14, 2.7.4.25), encoded by 1590_._180_._peg_._385.
- NADPH + H+ + trdox <=> NADP + trdrd in the cytosol. NADPH:oxidized-thioredoxin oxidoreductase (EC 1.6.4.5, 1.8.1.9), encoded by 1590_._180_._peg_._3027 or 1590_._180_._peg_._768.
- CTP + trdrd => H2O + dCTP + trdox in the cytosol. 2'-Deoxyuridine 5'-triphosphate:oxydized-thioredoxin 2'-oxidoreductase (EC 1.17.4.2), encoded by 1590_._180_._peg_._2232.
- UTP + trdrd => H2O + dUTP + trdox in the cytosol. 2'-Deoxyuridine 5'-triphosphate:oxydized-thioredoxin 2'-oxidoreductase (EC 1.17.4.2), encoded by 1590_._180_._peg_._2232.
- ATP + dUDP <=> ADP + dUTP in the cytosol. ATP:dUDP phosphotransferase (EC 2.7.4.6), encoded by 1590_._180_._peg_._1464.
- H2O + dUTP => PPi + 2 H+ + dUMP in the cytosol. dUTP nucleotidohydrolase (EC 3.6.1.19, 3.6.1.23), encoded by 1590_._180_._peg_._2880 or 1590_._180_._peg_._1865.
- ATP + Deoxyuridine <=> ADP + H+ + dUMP in the cytosol. ATP:deoxyuridine 5'-phosphotransferase (EC 2.7.1.21), encoded by 1590_._180_._peg_._3241.
- ATP + H+ + dUMP <=> ADP + dUDP in the cytosol. ATP:dUMP phosphotransferase (EC 2.7.4.4, 2.7.4.9), encoded by 1590_._180_._peg_._145.
- 5-10-Methylenetetrahydrofolate + dUMP => dTMP + Dihydrofolate in the cytosol. 5,10-Methylenetetrahydrofolate:dUMP C-methyltransferase (EC 2.1.1.45), encoded by 1590_._180_._peg_._374.
- ATP + Thymidine <=> ADP + H+ + dTMP in the cytosol. ATP:thymidine 5'-phosphotransferase (EC 2.7.1.21), encoded by 1590_._180_._peg_._3241.
- ATP + H+ + dTMP <=> ADP + dTDP in the cytosol. ATP:dTMP phosphotransferase (EC 2.7.4.12, 2.7.4.13, 2.7.4.9), encoded by 1590_._180_._peg_._2970.
- ATP + dTDP <=> ADP + TTP in the cytosol. ATP:dTDP phosphotransferase (EC 2.7.4.6), encoded by 1590_._180_._peg_._1464.
- UDP + trdrd => H2O + dUDP + trdox in the cytosol. 2'-Deoxyuridine 5'-diphosphate:oxidized-thioredoxin 2'-oxidoreductase (EC 1.17.4.1), encoded by 1590_._180_._peg_._2578 and 1590_._180_._peg_._2956 and 1590_._180_._peg_._2957.
- ATP + CDP <=> ADP + CTP in the cytosol. ATP:CDP phosphotransferase (EC 2.7.4.6), encoded by 1590_._180_._peg_._1464.
- ATP + NH3 + UTP <=> ADP + Phosphate + CTP + 2 H+ in the cytosol. UTP:ammonia ligase(ADP-forming) (EC 6.3.4.2), encoded by 1590_._180_._peg_._1257 or 1590_._180_._peg_._3040.
- H2O + H+ + dCMP => NH3 + dUMP in the cytosol. dCMP aminohydrolase (EC 3.5.4.12), encoded by 1590_._180_._peg_._598.
- PRPP + Orotate => PPi + H+ + Orotidylic acid in the cytosol. Orotidine-5'-phosphate:diphosphate phospho-alpha-D-ribosyl-transferase (EC 2.4.2.10), encoded by 1590_._180_._peg_._2596 or 1590_._180_._peg_._2617.
- H+ + Orotidylic acid => CO2 + UMP in the cytosol. orotidine-5'-phosphate carboxy-lyase (UMP-forming) (EC 4.1.1.23), encoded by 1590_._180_._peg_._2597.
- GTP + Uridine <=> GDP + H+ + UMP in the cytosol. GTP:uridine 5'-phosphotransferase (EC 2.7.1.48), encoded by 1590_._180_._peg_._97.
- ATP + H+ + UMP <=> ADP + UDP in the cytosol. ATP:UMP phosphotransferase (EC 2.7.4.14, 2.7.4.22, 2.7.4.4), encoded by 1590_._180_._peg_._2371 or 1590_._180_._peg_._145.
- ATP + Uridine <=> ADP + H+ + UMP in the cytosol. ATP:uridine 5'-phosphotransferase (EC 2.7.1.48), encoded by 1590_._180_._peg_._97.
- ITP + Uridine <=> H+ + IDP + UMP in the cytosol. ITP:uridine 5'-phosphotransferase (EC 2.7.1.48), encoded by 1590_._180_._peg_._97.
- ITP + Cytidine <=> CMP + H+ + IDP in the cytosol. ITP:cytidine 5'-phosphotransferase (EC 2.7.1.48), encoded by 1590_._180_._peg_._385.
- H2O + S-Dihydroorotate <=> H+ + N-Carbamoyl-L-aspartate in the cytosol. (S)-Dihydroorotate amidohydrolase (EC 3.5.2.3), encoded by 1590_._180_._peg_._2601.
- GTP + Cytidine <=> GDP + CMP + H+ in the cytosol. GTP:cytidine 5'-phosphotransferase (EC 2.7.1.-, 2.7.1.48), encoded by 1590_._180_._peg_._97.
- H2O + 2',3'-Cyclic CMP => H+ + 3'-CMP in the cytosol. 2',3'-Cyclic CMP 3'-nucleotidohydrolase (EC 3.1.4.16), encoded by 1590_._180_._peg_._1871.
- NAD + Hydrouracil <=> NADH + H+ + Uracil in the cytosol. 5,6-Dihydrouracil:NAD+ oxidoreductase (EC 1.3.1.1), encoded by 1590_._180_._peg_._509.
- Uracil + ribose-5-phosphate => H2O + Pseudouridine 5'-phosphate in the cytosol. uracil hydro-lyase (adding D-ribose 5-phosphate;pseudouridine-5'-phosphate-forming) (EC 3.2.-.-, 4.2.1.70), encoded by 1590_._180_._peg_._299 and 1590_._180_._peg_._390 and 1590_._180_._peg_._651.
- Uracil + PRPP => PPi + H+ + UMP in the cytosol. UMP:diphosphate phospho-alpha-D-ribosyltransferase (EC 2.4.2.9), encoded by (1590_._180_._peg_._2603 or 1590_._180_._peg_._300) and 1590_._180_._peg_._3236.
- H2O + 2',3'-Cyclic UMP => H+ + 3'-UMP in the cytosol. 2',3'-Cyclic UMP 3'-nucleotidohydrolase (EC 3.1.4.16), encoded by 1590_._180_._peg_._1871.
- H2O + 2 ATP + L-Glutamine + H2CO3 => 2 ADP + Phosphate + L-Glutamate + 2 H+ + Carbamoylphosphate in the cytosol. hydrogen-carbonate:L-glutamine amido-ligase (ADP-forming, carbamate-phosphorylating) (EC 6.3.5.5), encoded by (1590_._180_._peg_._1229 or 1590_._180_._peg_._2600 or 1590_._180_._peg_._301) and (1590_._180_._peg_._1230 or 1590_._180_._peg_._2599 or 1590_._180_._peg_._302).
- L-Aspartate + Carbamoylphosphate => Phosphate + H+ + N-Carbamoyl-L-aspartate in the cytosol. Carbamoyl-phosphate:L-aspartate carbamoyltransferase (EC 2.1.3.2), encoded by 1590_._180_._peg_._2602.
- ATP + Cytidine <=> ADP + CMP + H+ in the cytosol. ATP:cytidine 5'-phosphotransferase (EC 2.7.1.-, 2.7.1.213, 2.7.1.48), encoded by 1590_._180_._peg_._97.
- H2O + H+ + Deoxycytidine => NH3 + Deoxyuridine in the cytosol. Deoxycytidine aminohydrolase (EC 3.5.4.14, 3.5.4.5), encoded by 1590_._180_._peg_._133.
- H2O + H+ + Cytidine => NH3 + Uridine in the cytosol. Cytidine aminohydrolase (EC 3.5.4.5), encoded by 1590_._180_._peg_._133.
- NAD + Dihydrothymine <=> NADH + H+ + Thymine in the cytosol. 5,6-Dihydrothymine:NAD+ oxidoreductase (EC 1.3.1.1), encoded by 1590_._180_._peg_._509.
- ATP + UDP <=> ADP + UTP in the cytosol. ATP:UDP phosphotransferase (EC 2.7.4.6), encoded by 1590_._180_._peg_._1464.
- H2O + ATP + L-Glutamine + UTP => ADP + Phosphate + L-Glutamate + CTP + 2 H+ in the cytosol. UTP:L-glutamine amido-ligase (ADP-forming) (EC 6.3.4.2), encoded by 1590_._180_._peg_._1257 or 1590_._180_._peg_._3040.
- UTP + Cytidine <=> UDP + CMP + H+ in the cytosol. UTP:cytidine 5'-phosphotransferase (EC 2.7.1.48), encoded by 1590_._180_._peg_._97.

Genes: 1590_._180_._peg_._385, 1590_._180_._peg_._1464, 1590_._180_._peg_._2232, 1590_._180_._peg_._2597, 1590_._180_._peg_._598, 1590_._180_._peg_._2596, 1590_._180_._peg_._2617, 1590_._180_._peg_._2601, 1590_._180_._peg_._97, 1590_._180_._peg_._1871, 1590_._180_._peg_._3241, 1590_._180_._peg_._509, 1590_._180_._peg_._299, 1590_._180_._peg_._390, 1590_._180_._peg_._651, 1590_._180_._peg_._2603, 1590_._180_._peg_._300, 1590_._180_._peg_._3236, 1590_._180_._peg_._1257, 1590_._180_._peg_._3040, 1590_._180_._peg_._2602, 1590_._180_._peg_._1229, 1590_._180_._peg_._2600, 1590_._180_._peg_._301, 1590_._180_._peg_._1230, 1590_._180_._peg_._2599, 1590_._180_._peg_._302, 1590_._180_._peg_._145, 1590_._180_._peg_._133, 1590_._180_._peg_._2578, 1590_._180_._peg_._2956, 1590_._180_._peg_._2957, 1590_._180_._peg_._2371, 1590_._180_._peg_._2880, 1590_._180_._peg_._1865, 1590_._180_._peg_._2970, 1590_._180_._peg_._3027, 1590_._180_._peg_._768, 1590_._180_._peg_._374